tRNA processing in an organism or community that the file does not name
Subsystem of output_orthofinder_from_HS (PaulineGHG/aucomana), a genome-scale metabolic model of an organism or community that the file does not name. It holds 10 reactions and 5 genes.

1. ribonuclease P protein component (3.1.26.5-RXN)
   a tRNA precursor with a 5' extension and a short 3' extension + H2O -> a tRNA precursor with a short 3' extension + a tRNA fragment  (cytosol)
   Genes: LF82_1914

2. ribonuclease PH (RXN0-6482)
   a tRNA precursor with a short 3' extension + phosphate -> an uncharged tRNA + a ribonucleoside diphosphate  (cytosol)
   Genes: LF82_1921

3. ribonuclease D (RXN0-6484)
   a tRNA precursor with a short 3' extension -> an uncharged tRNA + a nucleoside 5'-monophosphate  (cytosol)
   Genes: LF82_1908

4. exoribonuclease II (RXN0-4222)
   a tRNA precursor with a 5' extension and a long 3' trailer + H2O -> a tRNA precursor with a 5' extension + a ribonucleoside 5'-monophosphate  (cytosol)
   Genes: LF82_1906

5. ribonuclease P protein component (RXN0-6480)
   a tRNA precursor with a 5' extension + H2O -> an uncharged tRNA + a tRNA fragment  (cytosol)
   Genes: LF82_1914

6. ribonuclease E (RXN0-6478)
   a polycistronic tRNA precursor + H2O -> a tRNA precursor with a 5' extension and a long 3' trailer + a polycistronic tRNA precursor  (cytosol)
   Genes: LF82_1909

7. ribonuclease E (RXN0-6485)
   a polycistronic tRNA precursor + H2O -> a tRNA precursor with a 5' extension and a short 3' extension + a polycistronic tRNA precursor  (cytosol)
   Genes: LF82_1909

8. ribonuclease PH (RXN0-6481)
   a tRNA precursor with a 5' extension and a short 3' extension + phosphate -> a tRNA precursor with a 5' extension + a ribonucleoside diphosphate  (cytosol)
   Genes: LF82_1921

9. ribonuclease D (RXN0-6483)
   a tRNA precursor with a 5' extension and a short 3' extension -> a tRNA precursor with a 5' extension + a ribonucleoside 5'-monophosphate  (cytosol)
   Genes: LF82_1908

10. exoribonuclease II (RXN0-6479)
   a tRNA precursor with a 5' extension and a long 3' trailer + H2O -> a tRNA precursor with a 5' extension and a short 3' extension + a nucleoside 5'-monophosphate  (cytosol)
   Genes: LF82_1906

Genes: LF82_1914, LF82_1906, LF82_1909, LF82_1921, LF82_1908